One subsystem of target_model_Cluster02_nrps_t1pks (kaist-sbml/gem), a genome-scale metabolic model of an organism or community that the file does not name: 7 reactions and 7 genes.

- H2O + H+ + 5'-Deoxy-5-fluorocytidine <=> Ammonium + 5'-Deoxy-5-fluorouridine in the cytoplasm. 5'-deoxy-5-fluorocytidine aminohydrolase, encoded by XNR_RS21820 or XNR_RS25265.
- L-Glutamine + H2O + ATP + 6-Thioxanthine 5'-monophosphate <=> Diphosphate + L-Glutamate + AMP + 2 H+ + 6-Thioguanosine monophosphate in the cytoplasm. 6-thioxanthine 5'-monophosphate:L-glutamine amido-ligase (AMP-forming), encoded by XNR_RS13025.
- 6-Methylthioguanosine monophosphate + S-Adenosyl-L-homocysteine + H+ <=> S-Adenosyl-L-methionine + 6-Thioguanosine monophosphate in the cytoplasm. S-adenosyl-L-methionine:6-thioguanosine monophosphate S-methyltransferase, encoded by XNR_RS20250 or XNR_RS03555.
- 6-methylthiopurine + H+ + S-Adenosyl-L-homocysteine <=> purine-6-thiol + S-Adenosyl-L-methionine in the cytoplasm. S-adenosyl-L-methionine:6-mercaptopurin S-methyltransferase, encoded by XNR_RS20250 or XNR_RS03555.
- 6-Methylthiopurine 5'-monophosphate ribonucleotide + S-Adenosyl-L-homocysteine + H+ <=> S-Adenosyl-L-methionine + 6-Thioinosine-5'-monophosphate in the cytoplasm. S-adenosyl-L-methionine:6-thioinosine 5'-monophosphate S-methyltransferase, encoded by XNR_RS20250 or XNR_RS03555.
- Coenzyme A + N'-acetylisoniazid <=> isoniazide + Acetyl-CoA in the cytoplasm. acetyl-CoA: isoniazid N-acetyltransferase, encoded by XNR_RS21645 or XNR_RS08255.
- Coenzyme A + N,N'-Diacetylhydrazine <=> acetohydrazide + Acetyl-CoA in the cytoplasm. acetyl-CoA:acetylhydrazine N-acetyltransferase, encoded by XNR_RS21645 or XNR_RS08255.

Genes: XNR_RS21820, XNR_RS25265, XNR_RS13025, XNR_RS21645, XNR_RS08255, XNR_RS20250, XNR_RS03555

Subsystem: Drug metabolism - other enzymes